Cholesterol metabolism in Homo sapiens
Subsystem of humanGEM (SysBioChalmers/EnzymeConstrained_humanModels), a genome-scale metabolic model of Homo sapiens. It holds 121 reactions and 36 genes.

reaction | equation | compartment | EC | gene rule | PMID
HMR_1437 | acetoacetyl-CoA + acetyl-CoA + H2O -> CoA + H+ + HMG-CoA | cytosol | 2.3.3.10 | HMGCS1 or HMGCS2 | 7913309, 11087424, 11108725, 1358203, 7893153
HMR_1451 | (R)-5-diphosphomevalonate + ATP -> ADP + CO2 + isopentenyl-pPP + Pi | cytosol | 4.1.1.33 | MVD | 8626466, 11108725, 12121718, 12520181, 12736493, 12913254, 14972328, 15467276, 17180682, 9375384
HMR_1457 | dimethylallyl-PP + isopentenyl-pPP -> geranyl-PP + PPi | cytosol | 2.5.1.1, 2.5.1.10, 2.5.1.29 | GGPS1 or FDPS | 10026212, 9741684, 16684881, 11108725, 12121718, 17180682, 7295734, 8119922, 8188698
HMR_1460 | geranyl-PP + isopentenyl-pPP -> farnesyl-PP + PPi | cytosol | 2.5.1.1, 2.5.1.10, 2.5.1.29 | GGPS1 or FDPS | 10026212, 9741684, 16684881, 11108725, 12121718, 17180682, 7295734, 8119922, 8188698
FRTT: Farnesyltranstransferase | farnesyl-PP + isopentenyl-pPP -> PPi + 2-Trans,6-Trans,10-Trans-Geranylgeranyl Diphosphate | cytosol | 2.5.1.29 | GGPS1 | 17477828, 17477829
HMR_1531 | H+ + NADH + O2 + provitamin D3 -> 27alpha-hydroxy-7-dehydrocholesterol + H2O + NAD+ | cytosol | 1.14.13.15 | CYP27A1 | 11254748, 12581873
HMR_1570 | H+ + NADPH + zymosterol -> cholestenol + NADP+ | cytosol | 1.3.1.72 | DHCR24 | 12162789, 9291139, 9638657
HMR_1577 | HMG-CoA -> acetoacetate + acetyl-CoA | mitochondria | 4.1.3.4 | HMGCL or HMGCLL1 | 8440722, 164460
HMR_1576 | acetoacetate + ATP + CoA -> acetoacetyl-CoA + AMP + PPi | mitochondria | 6.2.1.16 | AACS | 4073493
HMR_3105 | acetoacetyl-CoA + CoA <-> 2 acetyl-CoA | peroxisome | 2.3.1.9 | ACAT2 | 10064897, 10806397, 1121274, 11330060, 15733928, 1679347, 16927236, 17236799, 1735445, 1979337, 3194209, 6131897, 6378901, 7911016, 8241273
HMR_4630 | 2 H+ + HMG-CoA + 2 NADPH -> (R)-mevalonate + CoA + 2 NADP+ | peroxisome | 1.1.1.34 | HMGCR | 10698924, 11108725, 12454262, 3745272, 3883347
MEVK1x: Mevalonate Kinase (ATP) | (R)-mevalonate + ATP -> ADP + H+ + (R)-5-phosphomevalonate | peroxisome | 2.7.1.36 | MVK | 11111079
PMEVKx: Phosphomevalonate Kinase | ATP + (R)-5-phosphomevalonate -> ADP + (R)-5-diphosphomevalonate | peroxisome | 2.7.4.2 | PMVK | 11111079
DPMVDx: Diphosphomevalonate Decarboxylase | ATP + (R)-5-diphosphomevalonate -> ADP + CO2 + isopentenyl-pPP + Pi | peroxisome | 4.1.1.33 | MVD | 8188698
DMATTx: Dimethylallyltranstransferase | isopentenyl-pPP + dimethylallyl-PP -> PPi + geranyl-PP | peroxisome | 2.5.1.1 | FDPS | 8188698
GRTTx: Geranyltranstransferase | isopentenyl-pPP + geranyl-PP -> PPi + farnesyl-PP | peroxisome | 2.5.1.10 | FDPS | 8188698
IPDDIx: Isopentenyl-Diphosphate D-Isomerase | isopentenyl-pPP <-> dimethylallyl-PP | peroxisome | 5.3.3.2 | IDI1 or IDI2 | 11111079
HMGCOARr: Hydroxymethylglutaryl Coenzyme A Reductase (Ir) | 2 H+ + 2 NADPH + HMG-CoA -> CoA + 2 NADP+ + (R)-mevalonate | endoplasmic reticulum | 1.1.1.88 | HMGCR | 2991281
HMGLx: Hydroxymethylglutaryl Coenzyme A Lyase | HMG-CoA -> acetyl-CoA + acetoacetate | peroxisome | 4.1.3.4 | HMGCL | 11111079
LNS14DM: Cytochrome P450 Lanosterol 14-Alpha-Demethylase (NADP) | 2 H+ + lanosterol + 3 NADPH + 3 O2 -> 4,4-dimethyl-5alpha-cholesta-8,14,24-trien-3beta-ol + formate + 4 H2O + 3 NADP+ | cytosol | 1.14.14.1 | CYP4F8 | 10405341
P450SCC1m: Cholesterol Monooxygenase | cholesterol + H+ + NADPH + O2 <-> H2O + NADP+ + 20-hydroxycholesterol | mitochondria | 1.14.15.6 | - | 1525048
SOAT11: Sterol O-Acyltransferase (Acyl-Coenzyme A: Cholesterol Acyltransferase) 1 | cholesterol + R Group 1 Coenzyme A -> CoA + Cholesterol Ester | cytosol | 2.4.99.9 | SOAT1 | 15850387, 8407899
SOAT12: Sterol O-Acyltransferase (Acyl-Coenzyme A: Cholesterol Acyltransferase) 1 | cholesterol + R Group 2 Coenzyme A -> CoA + Cholesterol Ester | cytosol | - | SOAT1 | 15850387, 8407899
SQLSr: Squalene Synthase | H+ + NADPH + 2 farnesyl-PP -> NADP+ + 2 PPi + squalene | endoplasmic reticulum | 2.5.1.21 | FDFT1 or ENSG00000284967 | 1318747
SQLEr: Squalene Epoxidase, Endoplasmic Reticular (NADP) | H+ + NADPH + O2 + squalene -> H2O + NADP+ + squalene 2,3-oxide | endoplasmic reticulum | 1.14.99.7 | SQLE | 1964954
LNSTLSr: Lanosterol Synthase | squalene 2,3-oxide -> lanosterol | endoplasmic reticulum | 5.4.99.7 | LSS or ENSG00000281289 | 17925399, 17925400, 18830876, 18830877
r0781: Lanosterol, NADPH:Oxygen Oxidoreductase (14-Methyl Cleaving) | 2 H+ + 3 NADPH + 3 O2 + lanosterol <-> formate + 4 H2O + 3 NADP+ + 4,4-dimethyl-5alpha-cholesta-8,14,24-trien-3beta-ol | endoplasmic reticulum | 1.14.13.70 | CYP51A1 | 11969204, 7946524
C14STRr: C-14 Sterol Reductase | H+ + NADPH + 4,4-dimethyl-5alpha-cholesta-8,14,24-trien-3beta-ol -> NADP+ + 14-demethyllanosterol | endoplasmic reticulum | 1.3.1.70 | TM7SF2 | 16784888
C4STMO1r: C-4 Sterol Methyl Oxidase (4, 4-Dimethylzymosterol) | 3 H+ + 3 NADPH + 3 O2 + 14-demethyllanosterol -> 4 H2O + 3 NADP+ + 4alpha-carboxy-4beta-methyl-5alpha-cholesta-8,24-dien-3beta-ol | endoplasmic reticulum | 4.2.1.17 | MSMO1 | -
C3STDH1Pr: C-3 Sterol Dehydrogenase (4-Methylzymosterol) | NADP+ + 4alpha-carboxy-4beta-methyl-5alpha-cholesta-8,24-dien-3beta-ol -> CO2 + H+ + NADPH + 3-keto-4-methylzymosterol | endoplasmic reticulum | - | NSDHL | 10710235, 14506130
C4STMO2Pr: C-4 Methyl Sterol Oxidase | NADP+ + O2 + 3-keto-4-methylzymosterol -> CO2 + H+ + NADPH + Zymosterol Intermediate 2 | endoplasmic reticulum | - | NSDHL | -
C3STKR2r: C-3 Sterol Keto Reductase (Zymosterol) | H+ + NADPH + Zymosterol Intermediate 2 -> NADP+ + zymosterol | endoplasmic reticulum | 4.2.1.17 | HSD17B4 | 12829805
DHCR241r: 24-Dehydrocholesterol Reductase [Precursor] | FADH2 + zymosterol -> FAD + cholestenol | endoplasmic reticulum | - | DHCR24 | 17984220, 19520779, 19520780 Closed in the default model.
EBP2r: 3-Beta-Hydroxysteroid-Delta (8), Delta (7)-Isomerase | cholestenol -> lathosterol | endoplasmic reticulum | 5.3.3.5 | EBP | 10391219
LSTO2r: Lathosterol Oxidase | H+ + NADPH + O2 + lathosterol -> 2 H2O + NADP+ + provitamin D3 | endoplasmic reticulum | 1.3.3.2 | SC5D or CYP7A1 | 10344195
DHCR72r: 7-Dehydrocholesterol Reductase | H+ + NADPH + provitamin D3 -> cholesterol + NADP+ | endoplasmic reticulum | 1.3.1.21 | DHCR7 | 15670717
SOAT11r: Sterol O-Acyltransferase (Acyl-Coenzyme A: Cholesterol Acyltransferase) 1 | cholesterol + R Group 1 Coenzyme A -> CoA + Cholesterol Ester | endoplasmic reticulum | 2.4.99.9 | SOAT1 | 15850387, 8407899
SOAT12r: Sterol O-Acyltransferase (Acyl-Coenzyme A: Cholesterol Acyltransferase) 1 | cholesterol + R Group 2 Coenzyme A -> CoA + Cholesterol Ester | endoplasmic reticulum | - | SOAT1 | 15850387, 8407899
r0783: Lanosterol D24-Reductase | NADP+ + lathosterol <-> H+ + NADPH + 5alpha-cholesta-7,24-dien-3beta-ol | endoplasmic reticulum | 1.3.1.72 | DHCR24 | 7946524
DHCR242r: 24-Dehydrocholesterol Reductase [Precursor] | FADH2 + 5alpha-cholesta-7,24-dien-3beta-ol -> FAD + lathosterol | endoplasmic reticulum | 2.3.1.42 | DHCR24 or CYP7A1 | 17984220, 19520779, 19520780 Closed in the default model.
r1381: 5Alpha-Cholest-7-En-3Beta-Ol Delta7-Delta8-Isomerase | lathosterol <-> cholestenol | endoplasmic reticulum | 5.3.3.5 | EBP | 12133002, 4475632, 5810070
r1380: Delta24-Sterol Reductase | H+ + NADPH + zymosterol <-> NADP+ + cholestenol | endoplasmic reticulum | 1.3.1.72 | DHCR24 | 12162789, 9291139, 9638657
LSTO1r: Lathosterol Oxidase | H+ + NADPH + O2 + 5alpha-cholesta-7,24-dien-3beta-ol -> 2 H2O + NADP+ + 7-dehydrodesmosterol | endoplasmic reticulum | 1.3.3.2 | SC5D | 10344195
DHCR71r: 7-Dehydrocholesterol Reductase | H+ + NADPH + 7-dehydrodesmosterol -> NADP+ + desmosterol | endoplasmic reticulum | 1.3.1.21 | DHCR7 | 9465114
DHCR243r: 24-Dehydrocholesterol Reductase [Precursor] | FADH2 + desmosterol -> cholesterol + FAD | endoplasmic reticulum | 2.3.1.42 | DHCR24 | 17984220, 19520779, 19520780
DSREDUCr: Desmosterol Reductase | H+ + NADPH + desmosterol -> cholesterol + NADP+ | endoplasmic reticulum | - | DHCR24 | 17015489, 18216769, 6833883, 11229876
EBP1r: 3-Beta-Hydroxysteroid-Delta (8), Delta (7)-Isomerase | zymosterol -> 5alpha-cholesta-7,24-dien-3beta-ol | endoplasmic reticulum | 5.3.3.5 | EBP | 10391219
C4STMO2r: C-4 Methyl Sterol Oxidase | NAD+ + O2 + 3-keto-4-methylzymosterol -> CO2 + H+ + NADH + Zymosterol Intermediate 2 | endoplasmic reticulum | - | MSMO1 or NSDHL | -
C3STDH1r: C-3 Sterol Dehydrogenase (4-Methylzymosterol) | NAD+ + 4alpha-carboxy-4beta-methyl-5alpha-cholesta-8,24-dien-3beta-ol -> CO2 + H+ + NADH + 3-keto-4-methylzymosterol | endoplasmic reticulum | 5.3.3.1 | NSDHL | 12829805
r0780: 4, 4-Dimethyl-5A-Cholesta-8, 24-Dien-3B-Ol:NADP+ D14-Oxidoreductase | NADP+ + 14-demethyllanosterol <-> H+ + NADPH + 4,4-dimethyl-5alpha-cholesta-8,14,24-trien-3beta-ol | endoplasmic reticulum | 1.3.1.70 | TM7SF2 | 11969204, 7946524
r0575: Presqualene Diphosphate:Farnesyl-Diphosphate Farnesyltransferase | H+ + NADPH + presqualene-PP <-> NADP+ + PPi + squalene | endoplasmic reticulum | 2.5.1.21 | FDFT1 or ENSG00000284967 | 10449533, 1527001, 7864626, 8509416
r0170: Farnesyl-Diphosphate:Farnesyl-Diphosphate Farnesyltransferase | 2 farnesyl-PP <-> PPi + presqualene-PP | endoplasmic reticulum | 2.5.1.21 | FDFT1 or ENSG00000284967 | 11108725, 1527001, 17180682, 7864626, 8509416
RE2410N: 7-Dehydrocholesterol Reductase | H+ + NADPH + 7-dehydrodesmosterol <-> NADP+ + desmosterol | nucleus | 1.3.1.21 | DHCR7 | 11111101
RE3129N | H+ + NADPH + desmosterol <-> NADP+ + cholesterol | nucleus | 1.1.1.35 | - | 11111101
RE3134R: Delta14-Sterol Reductase | H+ + NADPH + 4,4-Dimethylcholesta-8(9),14-Dien-3Beta-Ol <-> NADP+ + 4,4-dimethyl-5alpha-cholesta-8-en-3-beta-ol | endoplasmic reticulum | 1.3.1.70 | TM7SF2 | 11111101
RE3180C | 3 24,25-dihydrolanosterol + CO2 <-> 2 H2O + 3 4,4-Dimethylcholesta-8(9),14-Dien-3Beta-Ol + 4 One Carbon Unit | cytosol | - | - | 11111101
RE3134C: Delta14-Sterol Reductase | H+ + NADPH + 4,4-Dimethylcholesta-8(9),14-Dien-3Beta-Ol <-> 4,4-dimethyl-5alpha-cholesta-8-en-3-beta-ol + NADP+ | cytosol | 1.3.1.70 | TM7SF2 | 11111101
RE3181C | CO2 + 3 lanosterol -> 3 4,4-dimethyl-5alpha-cholesta-8,14,24-trien-3beta-ol + 2 H2O + 4 One Carbon Unit | cytosol | - | - | 11111101
CHOLESACATc: Esterification of Cholesterol to Cholesterol Ester | cholesterol + R Total Coenzyme A -> cholesterol-ester pool + CoA | cytosol | - | SOAT1 or SOAT2 | - Closed in the default model.
LCAT10e: Lecithin-Cholesterol Acyltransferase, Formation of 1-Myristoylglycerophosphocholine | cholesterol + PC-LD pool -> cholesterol-ester pool + 1-Myristoylglycerophosphocholine | extracellular | 2.3.1.43 | LCAT | 22566575 Closed in the default model.
LCAT11e: Lecithin-Cholesterol Acyltransferase, Formation of 1-Oleoylglycerophosphocholine (Delta 9) | cholesterol + PC-LD pool -> cholesterol-ester pool + 1-Oleoylglycerophosphocholine (Delta 9) | extracellular | 2.3.1.43 | LCAT | 22566575 Closed in the default model.
LCAT12e: Lecithin-Cholesterol Acyltransferase, Formation of 1-Oleoylglycerophosphoethanolamine (Delta 9) | cholesterol + PE-LD pool -> cholesterol-ester pool + 1-Oleoylglycerophosphoethanolamine (Delta 9) | extracellular | 2.3.1.43 | LCAT | 22566575 Closed in the default model.
LCAT13e: Lecithin-Cholesterol Acyltransferase, Formation of 1-Palmitoleoylglycerophosphocholine (Delta 9) | cholesterol + PC-LD pool -> cholesterol-ester pool + 1-Palmitoleoylglycerophosphocholine (Delta 9) | extracellular | 2.3.1.43 | LCAT | 22566575 Closed in the default model.
LCAT14e: Lecithin-Cholesterol Acyltransferase, Formation of 1-Palmitoylglycerophosphocholine | cholesterol + PC-LD pool -> cholesterol-ester pool + 1-Palmitoylglycerophosphocholine | extracellular | 2.3.1.43 | LCAT | 22566575 Closed in the default model.
LCAT54e: Lecithin-Cholesterol Acyltransferase, Formation of 1-Palmitoylglycerophosphoethanolamine | cholesterol + PE-LD pool -> cholesterol-ester pool + 1-Palmitoylglycerophosphoethanolamine | extracellular | 2.3.1.43 | LCAT | 22566575 Closed in the default model.
LCAT55e: Lecithin-Cholesterol Acyltransferase, Formation of 1-Palmitoylglycerophosphoinositol | cholesterol + PI pool -> cholesterol-ester pool + 1-Palmitoylglycerophosphoinositol | extracellular | 2.3.1.43 | LCAT | 22566575 Closed in the default model.
LCAT15e: Lecithin-Cholesterol Acyltransferase, Formation of 1-Stearoylglycerophosphocholine | cholesterol + PC-LD pool -> cholesterol-ester pool + 1-Stearoylglycerophosphocholine | extracellular | 2.3.1.43 | LCAT | 22566575 Closed in the default model.
LCAT16e: Lecithin-Cholesterol Acyltransferase, Formation of 1-Stearoylglycerophosphoethanolamine | cholesterol + PE-LD pool -> cholesterol-ester pool + 1-Stearoylglycerophosphoethanolamine | extracellular | 2.3.1.43 | LCAT | 22566575 Closed in the default model.
LCAT17e: Lecithin-Cholesterol Acyltransferase, Formation of 1-Stearoylglycerophosphoinositol | cholesterol + PI pool -> cholesterol-ester pool + 1-Stearoylglycerophosphoinositol | extracellular | 2.3.1.43 | LCAT | 22566575 Closed in the default model.
LCAT18e: Lecithin-Cholesterol Acyltransferase, Formation of 2-Linoleoylglycerophosphocholine | cholesterol + PC-LD pool -> cholesterol-ester pool + 2-Linoleoylglycerophosphocholine | extracellular | 2.3.1.43 | LCAT | 22566575 Closed in the default model.
LCAT19e: Lecithin-Cholesterol Acyltransferase, Formation of 2-Linoleoylglycerophosphoethanolamine | cholesterol + PE-LD pool -> cholesterol-ester pool + 2-Linoleoylglycerophosphoethanolamine | extracellular | 2.3.1.43 | LCAT | 22566575 Closed in the default model.
LCAT20e: Lecithin-Cholesterol Acyltransferase, Formation of 2-Oleoylglycerophosphocholine | cholesterol + PC-LD pool -> cholesterol-ester pool + 2-Oleoylglycerophosphocholine | extracellular | 2.3.1.43 | LCAT | 22566575 Closed in the default model.
LCAT21e: Lecithin-Cholesterol Acyltransferase, Formation of 2-Palmitoylglycerophosphocholine | cholesterol + PC-LD pool -> cholesterol-ester pool + 2-Palmitoylglycerophosphocholine | extracellular | 2.3.1.43 | LCAT | 22566575 Closed in the default model.
LCAT22e: Lecithin-Cholesterol Acyltransferase, Formation of 2-Stearoylglycerophosphocholine | cholesterol + PC-LD pool -> cholesterol-ester pool + 2-Stearoylglycerophosphocholine | extracellular | 2.3.1.43 | LCAT | 22566575 Closed in the default model.
LCAT23e: Lecithin-Cholesterol Acyltransferase, Formation of Cholesterol-Ester (18:3) | cholesterol + PC-LD pool -> 2-lysolecithin pool + 1-Gamma-Linolenoyl-Cholesterol, Cholesterol-Ester (18:3, Delta 6, 9, 12) | extracellular | 2.3.1.43 | LCAT | 22566575 Closed in the default model.
LCAT25e: Lecithin-Cholesterol Acyltransferase, Formation of Cholesterol-Ester (18:1) | cholesterol + PC-LD pool -> 2-lysolecithin pool + 1-Vaccenoyl-Cholesterol, Cholesterol-Ester (18:1, Delta 11) | extracellular | 2.3.1.43 | LCAT | 22566575 Closed in the default model.
LCAT26e: Lecithin-Cholesterol Acyltransferase, Formation of Cholesterol-Ester (20:5) | cholesterol + PC-LD pool -> 2-lysolecithin pool + 1-Timnodnoyl-Cholesterol, Cholesterol-Ester (20:5, Delta 5,8,11,14,17) | extracellular | 2.3.1.43 | LCAT | 22566575 Closed in the default model.
LCAT27e: Lecithin-Cholesterol Acyltransferase, Formation of Cholesterol-Ester (20:4) | cholesterol + PC-LD pool -> 2-lysolecithin pool + Cholesteryl Arachidonate, Cholesterol-Ester (20:4, Delta 5,8,11,14) | extracellular | 2.3.1.43 | LCAT | 22566575 Closed in the default model.
LCAT28e: Lecithin-Cholesterol Acyltransferase, Formation of Cholesterol-Ester (22:6) | cholesterol + PC-LD pool -> 2-lysolecithin pool + Cholesteryl Docosahexanoate, Cholesterol-Ester (22:6, Delta 4,7,10,13,16,19) | extracellular | 2.3.1.43 | LCAT | 22566575 Closed in the default model.
LCAT29e: Lecithin-Cholesterol Acyltransferase, Formation of 1-Pentadecanoylglycerophosphocholine | cholesterol + PC-LD pool -> cholesterol-ester pool + 1-Pentadecanoylglycerophosphocholine, Sn1-Lpc (15:0) | extracellular | 2.3.1.43 | LCAT | 22566575 Closed in the default model.
LCAT2e: Lecithin-Cholesterol Acyltransferase, Formation of 1-Arachidonoylglycerophosphocholine | cholesterol + PC-LD pool -> cholesterol-ester pool + 1-Arachidonoyl-Glycero-3-Phosphocholine | extracellular | 2.3.1.43 | LCAT | 22566575 Closed in the default model.
LCAT30e: Lecithin-Cholesterol Acyltransferase, Formation of 1-Octadeca-Trienoylglycerophosphocholine | cholesterol + PC-LD pool -> cholesterol-ester pool + 1-Octadeca-Trienoylglycerophosphocholine, Sn1-Lpc (18:3, Delta 9, 12, 15) | extracellular | 2.3.1.43 | LCAT | 22566575 Closed in the default model.
LCAT31e: Lecithin-Cholesterol Acyltransferase, Formation of 1-Octadeca-Trienoylglycerophosphocholine (Delta 6, 9, 12) | cholesterol + PC-LD pool -> cholesterol-ester pool + 1-Octadeca-Trienoylglycerophosphocholine, Sn1-Lpc (18:3, Delta 6, 9, 12) | extracellular | 2.3.1.43 | LCAT | 22566575 Closed in the default model.
LCAT32e: Lecithin-Cholesterol Acyltransferase, Formation of 1-NoNADecanoylglycerophosphocholine | cholesterol + PC-LD pool -> cholesterol-ester pool + 1-Nonadecanoylglycerophosphocholine, Sn1-Lpc (19:0) | extracellular | 2.3.1.43 | LCAT | 22566575 Closed in the default model.
LCAT33e: Lecithin-Cholesterol Acyltransferase, Formation of 1-Eicosenoylglycerophosphocholine (Delta 11) | cholesterol + PC-LD pool -> cholesterol-ester pool + 1-Eicosenoylglycerophosphocholine (Delta 11) ,Sn1-Lpc (20:1) | extracellular | 2.3.1.43 | LCAT | 22566575 Closed in the default model.
LCAT34e: Lecithin-Cholesterol Acyltransferase, Formation of 1-Eicosatetraenoylglycerophosphocholine (Delta 8, 11, 14, 17) | cholesterol + PC-LD pool -> cholesterol-ester pool + 1-Eicosatetraenoylglycerophosphocholine (Delta 8, 11, 14, 17), Sn1-Lpc (20:4) | extracellular | 2.3.1.43 | LCAT | 22566575 Closed in the default model.
LCAT35e: Lecithin-Cholesterol Acyltransferase, Formation of 1-Eicosapentenoylglycerophosphocholine (Delta 5, 8, 11, 14, 17) | cholesterol + PC-LD pool -> cholesterol-ester pool + 1-Eicosapentenoylglycerophosphocholine (Delta 5, 8, 11, 14, 17), Sn1-Lpc (20:5) | extracellular | 2.3.1.43 | LCAT | 22566575 Closed in the default model.
LCAT36e: Lecithin-Cholesterol Acyltransferase, Formation of 1-Docosatetraenoylglycerophosphocholine (Delta 7, 10, 13, 16) | cholesterol + PC-LD pool -> cholesterol-ester pool + 1-Docosatetraenoylglycerophosphocholine (Delta 7, 10, 13, 16), Sn1-Lpc (22:4) | extracellular | 2.3.1.43 | LCAT | 22566575 Closed in the default model.
LCAT37e: Lecithin-Cholesterol Acyltransferase, Formation of 1-Docosapentenoylglycerophosphocholine (Delta 7, 10, 13, 16, 19) | cholesterol + PC-LD pool -> cholesterol-ester pool + 1-Docosapentenoylglycerophosphocholine (Delta 7, 10, 13, 16, 19), Sn1-Lpc (22:5)-W3 | extracellular | 2.3.1.43 | LCAT | 22566575 Closed in the default model.
LCAT38e: Lecithin-Cholesterol Acyltransferase, Formation of 1-Docosapentenoylglycerophosphocholine (Delta 4, 7, 10, 13, 16) | cholesterol + PC-LD pool -> cholesterol-ester pool + 1-Docosapentenoylglycerophosphocholine (Delta 4, 7, 10, 13, 16), Sn1-Lpc (22:5)-W6 | extracellular | 2.3.1.43 | LCAT | 22566575 Closed in the default model.
LCAT39e: Lecithin-Cholesterol Acyltransferase, Formation of 1-Docosahexenoylglycerophosphocholine (Delta 4, 7, 10, 13, 16, 19) | cholesterol + PC-LD pool -> cholesterol-ester pool + 1-Docosahexenoylglycerophosphocholine (Delta 4, 7, 10, 13, 16, 19), Sn1-Lpc (22:6) | extracellular | 2.3.1.43 | LCAT | 22566575 Closed in the default model.
LCAT3e: Lecithin-Cholesterol Acyltransferase, Formation of 1-Arachidonoylglycerophosphoethanolamine | cholesterol + PE-LD pool -> cholesterol-ester pool + 1-Arachidonoyl-Sn-Glycero-3-Phosphoethanolamine | extracellular | 2.3.1.43 | LCAT | 22566575 Closed in the default model.
LCAT40e: Lecithin-Cholesterol Acyltransferase, Formation of 1-Eicosatrienoylglycerophosphoethanolamine (Delta 11, 14, 17) | cholesterol + PE-LD pool -> cholesterol-ester pool + 1-Eicosatrienoylglycerophosphoethanolamine (Delta 11, 14, 17), Lpe (20:3) | extracellular | 2.3.1.43 | LCAT | 22566575 Closed in the default model.
LCAT41e: Lecithin-Cholesterol Acyltransferase, Formation of 1-Docosahexenoylglyceroethanolamine (Delta 4, 7, 10, 13, 16, 19) | cholesterol + PE-LD pool -> cholesterol-ester pool + 1-Docosahexenoylglyceroethanolamine (Delta 4, 7, 10, 13, 16, 19), Lpe (22:6) | extracellular | 2.3.1.43 | LCAT | 22566575 Closed in the default model.
LCAT42e: Lecithin-Cholesterol Acyltransferase, Formation of 1-Docosatetraenoyglycerophosphoethanolamine (22:4, Delta 7, 10, 13, 16) | cholesterol + PE-LD pool -> cholesterol-ester pool + 1-Docosatetraenoyglycerophosphoethanolamine (22:4, Delta 7, 10, 13, 16) | extracellular | 2.3.1.43 | LCAT | 22566575 Closed in the default model.
LCAT43e: Lecithin-Cholesterol Acyltransferase, Formation of 1-Dihomo-Linolenoylglycerophosphoethanolamine (20:3, Delta 8, 11, 14) | cholesterol + PE-LD pool -> cholesterol-ester pool + 1-Dihomo-Linolenoylglycerophosphoethanolamine (20:3, Delta 8, 11, 14) | extracellular | 2.3.1.43 | LCAT | 22566575 Closed in the default model.
LCAT44e: Lecithin-Cholesterol Acyltransferase, Formation of 1-Didecanoylglycerophosphoethanolamine (C12:0 Pe) | cholesterol + PE-LD pool -> cholesterol-ester pool + 1-Didecanoylglycerophosphoethanolamine (C12:0 Pe) | extracellular | 2.3.1.43 | LCAT | 22566575 Closed in the default model.
LCAT45e: Lecithin-Cholesterol Acyltransferase, Formation of 1-Myristoylglycerophosphoethanolamine (C14:0 Pe) | cholesterol + PE-LD pool -> cholesterol-ester pool + 1-Myristoylglycerophosphoethanolamine (C14:0 Pe) | extracellular | 2.3.1.43 | LCAT | 22566575 Closed in the default model.
LCAT56e: Lecithin-Cholesterol Acyltransferase, Formation of 1-Hexadecenoylglycerophosphoethanolamine (C16:1 Pe, Delta 9) | cholesterol + PE-LD pool -> cholesterol-ester pool + 1-Hexadecenoylglycerophosphoethanolamine (C16:1 Pe, Delta 9) | extracellular | 2.3.1.43 | LCAT | 22566575 Closed in the default model.
LCAT46e: Lecithin-Cholesterol Acyltransferase, Formation of 1-Tridecanoylglycerophosphoethanolamine (C13:0 Pe) | cholesterol + PE-LD pool -> cholesterol-ester pool + 1-Tridecanoylglycerophosphoethanolamine (C13:0 Pe) | extracellular | 2.3.1.43 | LCAT | 22566575 Closed in the default model.
LCAT47e: Lecithin-Cholesterol Acyltransferase, Formation of 1-Pentadecanoylglycerophosphoethanolamine (C15:0 Pe) | cholesterol + PE-LD pool -> cholesterol-ester pool + 1-Pentadecanoylglycerophosphoethanolamine (C15:0 Pe) | extracellular | 2.3.1.43 | LCAT | 22566575 Closed in the default model.
LCAT48e: Lecithin-Cholesterol Acyltransferase, Formation of 1-Heptadecanoylglycerophosphoethanolamine (C17:0 Pe) | cholesterol + PE-LD pool -> cholesterol-ester pool + 1-Heptadecanoylglycerophosphoethanolamine (C17:0 Pe) | extracellular | 2.3.1.43 | LCAT | 22566575 Closed in the default model.
LCAT49e: Lecithin-Cholesterol Acyltransferase, Formation of 1-Dihomo-Linolenoylglycerophosphocholine (20:3, Delta 8, 11, 14) | cholesterol + PC-LD pool -> cholesterol-ester pool + 1-Dihomo-Linolenoylglycerophosphocholine (20:3, Delta 8, 11, 14), Lysopc A C20:3 | extracellular | 2.3.1.43 | LCAT | 22566575 Closed in the default model.
LCAT4e: Lecithin-Cholesterol Acyltransferase, Formation of 1-Arachidonoylglycerophosphoinositol | cholesterol + PI pool -> cholesterol-ester pool + 1-Arachidonoylglycerophosphoinositol | extracellular | 2.3.1.43 | LCAT | 22566575 Closed in the default model.
LCAT50e: Lecithin-Cholesterol Acyltransferase, Formation of 1-1-Lignocericylglycerophosphocholine (24:0) | cholesterol + PC-LD pool -> cholesterol-ester pool + 1-Lignocericylglycerophosphocholine (24:0), Lysopc A C24 | extracellular | 2.3.1.43 | LCAT | 22566575 Closed in the default model.
LCAT51e: Lecithin-Cholesterol Acyltransferase, Formation of Lysopc A C26:1 (Delta 5) | cholesterol + PC-LD pool -> cholesterol-ester pool + Lysopc A C26:1 (Delta 5) | extracellular | 2.3.1.43 | LCAT | 22566575 Closed in the default model.
LCAT52e: Lecithin-Cholesterol Acyltransferase, Formation of Lysopc A C28:1 (Delta 5) | cholesterol + PC-LD pool -> cholesterol-ester pool + Lysopc A C28:1 (Delta 5) | extracellular | 2.3.1.43 | LCAT | 22566575 Closed in the default model.
LCAT53e: Lecithin-Cholesterol Acyltransferase, Formation of Lysopc A C28:0 | cholesterol + PC-LD pool -> cholesterol-ester pool + Lysopc A C28:0 | extracellular | 2.3.1.43 | LCAT | 22566575 Closed in the default model.
LCAT57e: Lecithin-Cholesterol Acyltransferase, Formation of 1-Docosahexaenoylglycerophosphocholine | cholesterol + PC-LD pool -> cholesterol-ester pool + 1-Docosahexaenoylglycerophosphocholine | extracellular | 2.3.1.43 | LCAT | 22566575 Closed in the default model.
LCAT5e: Lecithin-Cholesterol Acyltransferase, Formation of 1-Eicosadienoylglycerophosphocholine (Delta 11, 14) | cholesterol + PC-LD pool -> cholesterol-ester pool + 1-Eicosadienoylglycerophosphocholine (Delta 11,14) | extracellular | 2.3.1.43 | LCAT | 22566575 Closed in the default model.
LCAT6e: Lecithin-Cholesterol Acyltransferase, Formation of 1-Eicosatrienoylglycerophosphocholine (Delta 11, 14, 17) | cholesterol + PC-LD pool -> cholesterol-ester pool + 1-Eicosatrienoylglycerophosphocholine (Delta 11, 14, 17) | extracellular | 2.3.1.43 | LCAT | 22566575 Closed in the default model.
LCAT7e: Lecithin-Cholesterol Acyltransferase, Formation of 1-Heptadecanoylglycerophosphocholine | cholesterol + PC-LD pool -> cholesterol-ester pool + 1-Heptadecanoylglycerophosphocholine | extracellular | 2.3.1.43 | LCAT | 22566575 Closed in the default model.
LCAT8e: Lecithin-Cholesterol Acyltransferase, Formation of 1-Linoleoylglycerophosphocholine (Delta 9, 12) | cholesterol + PC-LD pool -> cholesterol-ester pool + 1-Linoleoylglycerophosphocholine (Delta 9,12) | extracellular | 2.3.1.43 | LCAT | 22566575 Closed in the default model.
LCAT9e: Lecithin-Cholesterol Acyltransferase, Formation of 1-Linoleoylglycerophosphoethanolamine (Delta 9, 12) | cholesterol + PE-LD pool -> cholesterol-ester pool + 1-Linoleoylglycerophosphoethanolamine (Delta 9,12) | extracellular | 2.3.1.43 | LCAT | 22566575 Closed in the default model.
XOLEST183CEH: Hydrolysis of 1-Gamma-Linolenoyl-Cholesterol, Cholesterol-Ester (18:3, Delta 6, 9, 12) | H2O + 1-Gamma-Linolenoyl-Cholesterol, Cholesterol-Ester (18:3, Delta 6, 9, 12) -> cholesterol + gamma-linolenate + H+ | lysosome | 3.1.1.13 | LIPA or CEL | 377822
XOLEST182CEH: Hydrolysis of 1-Linoleoyl-Cholesterol, Cholesterol-Ester (18:2, Delta 9, 12) | H2O + 1-Linoleoyl-Cholesterol, Cholesterol-Ester (18:2, Delta 9, 12) -> cholesterol + H+ + linoleate | lysosome | 3.1.1.13 | LIPA or CEL | 377822
XOLEST181CEH: Hydrolysis of 1-Vaccenoyl-Cholesterol, Cholesterol-Ester (18:1, Delta 11) | H2O + 1-Vaccenoyl-Cholesterol, Cholesterol-Ester (18:1, Delta 11) -> cholesterol + cis-vaccenic acid + H+ | lysosome | 3.1.1.13 | LIPA or CEL | 377822
XOLEST205CEH: Hydrolysis of 1-Timnodnoyl-Cholesterol, Cholesterol-Ester (20:5, Delta 5, 8, 11, 14, 17) | H2O + 1-Timnodnoyl-Cholesterol, Cholesterol-Ester (20:5, Delta 5,8,11,14,17) -> cholesterol + EPA + H+ | lysosome | 3.1.1.13 | LIPA or CEL | 377822
XOLEST204CEH: Hydrolysis of Cholesteryl Arachidonate, Cholesterol-Ester (20:4, Delta 5, 8, 11, 14) | H2O + Cholesteryl Arachidonate, Cholesterol-Ester (20:4, Delta 5,8,11,14) -> arachidonate + cholesterol + H+ | lysosome | 3.1.1.13 | LIPA or CEL | 377822
XOLEST226CEH: Hydrolysis of Cholesteryl Docosahexanoate, Cholesterol-Ester (22:6, Delta 4, 7, 10, 13, 16, 19) | H2O + Cholesteryl Docosahexanoate, Cholesterol-Ester (22:6, Delta 4,7,10,13,16,19) -> cholesterol + DHA + H+ | lysosome | 3.1.1.13 | LIPA or CEL | 377822
MVLACc: Formation of Mevalonate-Lactone | (R)-mevalonate + H+ -> H2O + Mevalonate-Lactone | cytosol | - | - | 11522061